E. coli iJR904 (bioasp/meneco-pp): Alternate Carbon Metabolism
Organism: an organism or community that the file does not name
194 reactions.
The model file names no subsystems; reactions are grouped by the subsystem or pathway that their identifiers have in BiGG, VMH, KEGG or MetaCyc, so a group may be only a fragment of its pathway.

1. 3-hydroxycinnamate hydroxylase (3HCINNMH), EC 1.14.13.127
   3-hydroxycinnamic acid + H+ + NADH + O2 → 2,3-dihydroxicinnamic acid + H2O + NAD+  (cytosol)

2. 2,3-dihydroxycinnamate 1,2-dioxygenase (DHCINDO), EC 1.13.11.16
   2,3-dihydroxicinnamic acid + O2 → H+ + 2-hydroxy-6-ketononatrienedioate  (cytosol)

3. 2-hydroxy-6-ketononotrienedioate hydrolase (HKNTDH), EC 3.7.1.14
   H2O + 2-hydroxy-6-ketononatrienedioate → H+ + 2-Oxopent-4-enoate + Fumarate  (cytosol)

4. 2-oxopent-4-enoate hydratase (OP4ENH), EC 4.2.1.80
   H2O + 2-Oxopent-4-enoate → 4-Hydroxy-2-oxopentanoate  (cytosol)

5. 4-hydroxy-2-oxopentanoate aldolase (HOPNTAL), EC 4.1.2, 4.1.2.n4, 4.1.3.39
   4-Hydroxy-2-oxopentanoate → Pyruvate + Acetaldehyde  (cytosol)

6. Aldehyde dehydrogenase (acetaldehyde, NAD) (ALDD2x), EC 1.2.1.3, 1.2.1.5
   Acetaldehyde + H2O + NAD+ → Acetate + 2 H+ + NADH  (cytosol)

7. Aldehyde dehydrogenase (acetaldehyde, NADP) (ALDD2y), EC 1.2.1.-, 1.2.1.4, 1.2.1.5
   Acetaldehyde + H2O + NADP+ → Acetate + 2 H+ + NADPH  (cytosol)

8. 2-dehydro-3-deoxy-6-phosphogalactonate aldolase (DDPGALA), EC 4.1.2.21, 4.1.2.55
   2-Dehydro-3-deoxy-D-galactonate 6-phosphate ⇌ Pyruvate + Glyceraldehyde 3-phosphate  (cytosol)

9. Tagatose-bisphosphate aldolase (TGBPA), EC 4.1.2.40
   tagdp-D ⇌ Glyceraldehyde 3-phosphate + Dihydroxyacetone phosphate  (cytosol)

10. L-fuculose 1-phosphate aldolase (FCLPA), EC 4.1.2.17
   L-Fuculose 1-phosphate ⇌ lald-L + Dihydroxyacetone phosphate  (cytosol)

11. Glycerol-3-phosphate dehydrogenase (NADP) (G3PD2), EC 1.1.1.94
   Glycerol 3-phosphate + NADP+ ⇌ H+ + NADPH + Dihydroxyacetone phosphate  (cytosol)

12. Rhamnulose-1-phosphate aldolase (RMPA), EC 4.1.2.19
   L-Rhamnulose 1-phosphate ⇌ lald-L + Dihydroxyacetone phosphate  (cytosol)

13. Lactaldehyde dehydrogenase (LCADi), EC 1.2.1.22
   H2O + lald-L + NAD+ → 2 H+ + lac-L + NADH  (cytosol)

14. Lacaldehyde reductase (S-propane-1,2-diol forming) (LCARS), EC 1.1.1.77
   H+ + lald-L + NADH ⇌ (S)-Propane-1,2-diol + NAD+  (cytosol)

15. Methylisocitrate lyase (MCITL2), EC 4.1.3.30
   Methylisocitrate ⇌ Pyruvate + Succinate  (cytosol)

16. Propanoyl-CoA: succinate CoA-transferase (PPCSCT), EC 2.8.3.1
   Propanoyl-CoA + Succinate → Succinyl-CoA + Propionate (n-C3:0)  (cytosol)

17. Acetate-CoA ligase (ADP-forming) (ACCOAL), EC 6.2.1.13
   ATP C10H12N5O13P3 + CoA + Propionate (n-C3:0) → ADP C10H12N5O10P2 + Propanoyl-CoA + Phosphate  (cytosol)

18. 2-methylcitrate synthase (MCITS), EC 2.3.3.5
   H2O + Oxaloacetate + Propanoyl-CoA → H+ + 2-Methylcitrate + CoA  (cytosol)

19. 2-methylcitrate dehydratase (MCITD), EC 4.2.1.79
   2-Methylcitrate → H2O + Cis-2-Methylaconitate  (cytosol)

20. 2-methylisocitrate dehydratase (MICITDr), EC 4.2.1.99
   Cis-2-Methylaconitate + H2O ⇌ Methylisocitrate  (cytosol)

21. Phosphate acetyltransferase (PTA2), EC 2.3.1.222, 2.3.1.8
   Phosphate + Propanoyl-CoA → Propanoyl phosphate + CoA  (cytosol)

22. Propionate kinase (PPAKr), EC 2.7.2.15
   ADP C10H12N5O10P2 + Propanoyl phosphate ⇌ ATP C10H12N5O13P3 + Propionate (n-C3:0)  (cytosol)

23. Methylmalonyl-CoA mutase (MMM)
   Succinyl-CoA → (S)-Methylmalonyl-CoA  (cytosol)

24. Methylmalonyl-CoA decarboxylase (MMCD), EC 4.1.1.41, 4.1.1.9
   H+ + (S)-Methylmalonyl-CoA → CO2 + Propanoyl-CoA  (cytosol)

25. 3-(3-hydroxy-phenyl)propionate hydroxylase (3HPPPNH), EC 1.14.13.127
   3-(3-hydroxy-phenyl)propionate + H+ + NADH + O2 → H2O + NAD+ + 3-(2,3-Dihydroxyphenyl)propanoate  (cytosol)

26. 2,3-dihydroxypheylpropionate 1,2-dioxygenase (HPPPNDO), EC 1.13.11.16
   3-(2,3-Dihydroxyphenyl)propanoate + O2 → 2-Hydroxy-6-oxonona-2,4-diene-1,9-dioate + H+  (cytosol)

27. 2-hydroxy-6-ketonona-2,4-dienedioic acid hydrolase (HKNDDH), EC 3.7.1.14
   H2O + 2-Hydroxy-6-oxonona-2,4-diene-1,9-dioate → Succinate + H+ + 2-Oxopent-4-enoate  (cytosol)

28. Arabinose-5-phosphate isomerase (A5PISO), EC 5.3.1.13
   ru5p-D ⇌ D-Arabinose 5-phosphate  (cytosol)

29. Alpha-amylase (AAMYL)
   1,4-alpha-D-glucan → Maltohexaose  (cytosol)

30. Amylomaltase (maltohexaose) (AMALT4), EC 2.4.1.25
   Maltose C12H22O11 + Maltohexaose → glc-D + Maltoheptaose  (cytosol)

31. D-glucose O-acetyltransferase (GLCATr), EC 2.3.1.79
   Acetyl-CoA + glc-D ⇌ acglc-D + CoA  (cytosol)

32. Xylose isomerase (XYLI2), EC 5.3.1.5
   glc-D ⇌ D-Fructose  (cytosol)

33. Hexokinase (D-fructose:ATP) (HEX7), EC 2.7.1.1, 2.7.1.4
   ATP C10H12N5O13P3 + D-Fructose → ADP C10H12N5O10P2 + H+ + D-Fructose 6-phosphate  (cytosol)

34. Allulose 6-phosphate epimerase (ALLULPE), EC 5.1.3, 5.1.3.-
   Allulose 6-phosphate ⇌ D-Fructose 6-phosphate  (cytosol)

35. D-fructose 6-phosphate phosphatase (F6PP)
   D-Fructose 6-phosphate + H2O → Phosphate + D-Fructose  (cytosol)

36. Mannitol-1-phosphate 5-dehydrogenase (M1PD), EC 1.1.1.17
   D-Mannitol 1-phosphate + NAD+ ⇌ H+ + D-Fructose 6-phosphate + NADH  (cytosol)

37. Mannose-6-phosphate isomerase (MAN6PI), EC 5.3.1.8
   D-Mannose 6-phosphate ⇌ D-Fructose 6-phosphate  (cytosol)

38. Sorbitol-6-phosphate dehydrogenase (SBTPD), EC 1.1.1.140
   NAD+ + D-Sorbitol 6-phosphate ⇌ H+ + D-Fructose 6-phosphate + NADH  (cytosol)

39. Maltodextrin glucosidase (maltoheptaose) (MLTG5), EC 3.2.1.20
   H2O + Maltoheptaose → Maltohexaose + glc-D  (cytosol)

40. Maltodextrin glucosidase (maltohexaose) (MLTG4), EC 3.2.1.20
   H2O + Maltohexaose → glc-D + Maltopentaose  (cytosol)

41. Amylomaltase (maltopentaose) (AMALT3), EC 2.4.1.25
   Maltose C12H22O11 + Maltopentaose → Maltohexaose + glc-D  (cytosol)

42. Maltodextrin phosphorylase (maltohexaose) (MLTP2), EC 2.4.1.1
   Maltohexaose + Phosphate ⇌ D-Glucose 1-phosphate + Maltopentaose  (cytosol)

43. Maltodextrin phosphorylase (maltopentaose) (MLTP1), EC 2.4.1.1
   Maltopentaose + Phosphate ⇌ D-Glucose 1-phosphate + Maltotetraose  (cytosol)

44. Maltodextrin phosphorylase (maltoheptaose) (MLTP3), EC 2.4.1.1
   Maltoheptaose + Phosphate ⇌ Maltohexaose + D-Glucose 1-phosphate  (cytosol)

45. Phosphoglucomutase (PGMT), EC 5.4.2.2, 5.4.2.5, 5.4.2.8
   D-Glucose 1-phosphate ⇌ D-Glucose 6-phosphate  (cytosol)

46. Fructoselysine phosphate deglycase (FRULYSDG)
   Fructoselysine Phosphate + H2O ⇌ D-Glucose 6-phosphate + lys-L  (cytosol)

47. Alpha,alpha-trehalose-phosphate synthase (UDP-forming) (TRE6PS), EC 2.4.1.15
   D-Glucose 6-phosphate + UDPglucose → Alpha,alpha'-Trehalose 6-phosphate + H+ + UDP C9H11N2O12P2  (cytosol)

48. Trehalose-6-phosphate hydrolase (TRE6PH), EC 3.2.1.122, 3.2.1.93
   H2O + Alpha,alpha'-Trehalose 6-phosphate → D-Glucose 6-phosphate + glc-D  (cytosol)

49. Trehalose-phosphatase (TRE6PP), EC 3.1.3.12
   H2O + Alpha,alpha'-Trehalose 6-phosphate → Phosphate + Trehalose  (cytosol)

50. Alpha,alpha-trehalase (TREH), EC 3.2.1.28
   H2O + Trehalose → 2 glc-D  (cytosol)

51. UDPglucose--hexose-1-phosphate uridylyltransferase (UGLT), EC 2.7.7.12
   Alpha-D-Galactose 1-phosphate + UDPglucose ⇌ D-Glucose 1-phosphate + UDPgalactose  (cytosol)

52. UDPglucose 4-epimerase (UDPG4E), EC 5.1.3.2
   UDPglucose ⇌ UDPgalactose  (cytosol)

53. Amylomaltase (maltotetraose) (AMALT2), EC 2.4.1.25
   Maltose C12H22O11 + Maltotetraose → glc-D + Maltopentaose  (cytosol)

54. Maltodextrin glucosidase (maltopentaose) (MLTG3), EC 3.2.1.20, 3.2.1.74
   H2O + Maltopentaose → Maltotetraose + glc-D  (cytosol)

55. Maltodextrin glucosidase (maltotetraose) (MLTG2)
   H2O + Maltotetraose → Maltotriose C18H32O16 + glc-D  (cytosol)

56. Amylomaltase (maltotriose) (AMALT1), EC 2.4.1.25
   Maltose C12H22O11 + Maltotriose C18H32O16 → Maltotetraose + glc-D  (cytosol)

57. Maltodextrin glucosidase (maltotriose) (MLTG1), EC 3.2.1.20
   H2O + Maltotriose C18H32O16 → glc-D + Maltose C12H22O11  (cytosol)

58. Maltose O-acetyltransferase (MALTATr), EC 2.3.1.79
   Acetyl-CoA + Maltose C12H22O11 ⇌ Acetyl-maltose + CoA  (cytosol)

59. Alpha-amylase (periplasm) (AAMYLpp)
   1,4-alpha-D-glucan → Maltohexaose  (periplasm)

60. Arbutin 6-phosphate glucohydrolase (AB6PGH), EC 3.2.1.86
   Arbutin 6-phosphate + H2O → D-Glucose 6-phosphate + Hydroquinone  (cytosol)

61. N-acetylmuramate 6-phosphate hydrolase (ACM6PH), EC 4.2.1.126
   N-acetylmuramate 6-phosphate + H2O → lac-D + N-Acetyl-D-glucosamine 6-phosphate  (cytosol)

62. N-acetylglucosamine-6-phosphate deacetylase (AGDC), EC 3.5.1.25
   N-Acetyl-D-glucosamine 6-phosphate + H2O → Acetate + D-Glucosamine 6-phosphate  (cytosol)

63. Glucosamine-6-phosphate deaminase (G6PDA), EC 3.5.99.6
   D-Glucosamine 6-phosphate + H2O → Ammonium + D-Fructose 6-phosphate  (cytosol)

64. N-acetylmannosamine 6-phosphate epimerase (AMANAPEr), EC 5.1.3.9
   N-Acetyl-D-mannosamine 6-phosphate ⇌ N-Acetyl-D-glucosamine 6-phosphate  (cytosol)

65. N-Acetylneuraminate lyase (ACNML), EC 4.1.3.3
   N-Acetylneuraminate → Pyruvate + N-Acetyl-D-mannosamine  (cytosol)

66. N-acetyl-D-mannosamine kinase (AMANK), EC 2.7.1.60
   N-Acetyl-D-mannosamine + ATP C10H12N5O13P3 → ADP C10H12N5O10P2 + H+ + N-Acetyl-D-mannosamine 6-phosphate  (cytosol)

67. Adenosine hydrolase (ADNUC), EC 3.2.2.1, 3.2.2.7, 3.2.2.8
   Adenosine + H2O → rib-D + Adenine  (cytosol)

68. Ribokinase (RBK), EC 2.7.1.15
   ATP C10H12N5O13P3 + rib-D → ADP C10H12N5O10P2 + H+ + Alpha-D-Ribose 5-phosphate  (cytosol)

69. Phosphopentomutase (PPM), EC 5.4.2, 5.4.2.2, 5.4.2.7
   Alpha-D-Ribose 1-phosphate ⇌ Alpha-D-Ribose 5-phosphate  (cytosol)

70. Ribose 5-phosphate phosphatase (R5PP)
   H2O + Alpha-D-Ribose 5-phosphate → rib-D + Phosphate  (cytosol)

71. Alcohol dehydrogenase (glycerol) (ALCD19), EC 1.1.1.21, 1.1.1.72
   D-Glyceraldehyde + H+ + NADH ⇌ NAD+ + Glycerol  (cytosol)

72. Glycerol dehydrogenase (GLYCDx), EC 1.1.1.6
   Glycerol + NAD+ → H+ + Dihydroxyacetone + NADH  (cytosol)

73. Dihydroxyacetone phosphotransferase (DHAPT), EC 2.7.1.121
   Dihydroxyacetone + Phosphoenolpyruvate → Pyruvate + Dihydroxyacetone phosphate  (cytosol)

74. Glycerol kinase (GLYK), EC 2.7.1.30
   ATP C10H12N5O13P3 + Glycerol → ADP C10H12N5O10P2 + H+ + Glycerol 3-phosphate  (cytosol)

75. Glycerol-3-phosphatase (G3PT), EC 3.1.3.2, 3.1.3.21
   Glycerol 3-phosphate + H2O → Phosphate + Glycerol  (cytosol)

76. Aldehyde dehydrogenase (phenylacetaldehyde, NAD) (ALDD19xr), EC 1.2.1.39, 1.2.1.5
   H2O + NAD+ + Phenylacetaldehyde ⇌ 2 H+ + Phenylacetic acid + NADH  (cytosol)

77. Phenylacetate-CoA ligase (PACCOAL), EC 6.2.1.30
   ATP C10H12N5O13P3 + CoA + Phenylacetic acid → Diphosphate + AMP C10H12N5O7P + Phenylacetyl-CoA  (cytosol)

78. Ring 1,2-phenylacetyl-CoA epoxidase (NADPH) (PACCOAE)
   H+ + NADPH + O2 + Phenylacetyl-CoA → NADP+ + H2O + Ring 1,2-epoxyphenylacetyl-CoA  (cytosol)

79. Ring 1,2-epoxyphenylacetyl-CoA isomerase (oxepin-CoA forming) (REPHACCOAI)
   Ring 1,2-epoxyphenylacetyl-CoA ⇌ 2-oxepin-2(3H)-ylideneacetyl-CoA  (cytosol)

80. Oxepin-CoA hydrolase/ 3-oxo-5,6-dehydrosuberyl-CoA semialdehyde dehydrogenase (NADP+) (OXCOAHDH)
   2-oxepin-2(3H)-ylideneacetyl-CoA + 2 H2O + NADP+ → 2 H+ + NADPH + 3-oxo-5,6-dehydrosuberyl-CoA  (cytosol)

81. 3-oxo-5,6-dehydrosuberyl-CoA thiolase (OXDHCOAT), EC 2.3.1.223
   3-oxo-5,6-dehydrosuberyl-CoA + CoA → 2,3-dehydroadipyl-CoA + Acetyl-CoA  (cytosol)

82. 2,3-dehydroadipyl-CoA hydratase (DHACOAH), EC 4.2.1.17
   2,3-dehydroadipyl-CoA + H2O ⇌ (3S)-3-Hydroxyadipyl-CoA  (cytosol)

83. 3-hydroxyadipyl-CoA dehydrogenase (NAD+) (HADPCOADH3), EC 1.1.1.157, 1.1.1.35
   (3S)-3-Hydroxyadipyl-CoA + NAD+ ⇌ H+ + 3-Oxoadipyl-CoA + NADH  (cytosol)

84. Acetyl-CoA:acetoacetyl-CoA transferase (ACACCT), EC 2.8.3.8, 2.8.3.9
   Acetoacetate + Acetyl-CoA → Acetate + Acetoacetyl-CoA  (cytosol)

85. Acetyl-CoA:butyrate-CoA transferase (BUTCT), EC 2.8.3.8
   Acetyl-CoA + Butyrate (n-C4:0) → Acetate + Butanoyl-CoA  (cytosol)

86. Acetyl-CoA:hexanoate-CoA transferase (HXCT), EC 2.8.3.8
   Acetyl-CoA + Hexanoate (n-C6:0) → Acetate + Hexanoyl-CoA (n-C6:0CoA)  (cytosol)

87. Aldehyde dehydrogenase (propanal, NADP) (ALDD3y)
   H2O + NADP+ + Propanal → 2 H+ + NADPH + Propionate (n-C3:0)  (cytosol)

88. Aldehyde dehydrogenase (butanal, NAD) (ALDD4)
   Butanal C4H8O + H2O + NAD+ → Butyrate (n-C4:0) + 2 H+ + NADH  (cytosol)

89. Allose kinase (ALLK), EC 2.7.1.55
   all-D + ATP C10H12N5O13P3 → ADP C10H12N5O10P2 + H+ + D-Allose 6-phosphate  (cytosol)

90. Allose 6-phosphate isomerase (ALLPI), EC 5.3.1.6
   D-Allose 6-phosphate ⇌ Allulose 6-phosphate  (cytosol)

91. Allantoate amidohydrolase (ALLTAMH), EC 3.5.3.9
   Allantoate + 2 H+ + 2 H2O → (-)-Ureidoglycolate + CO2 + 2 Ammonium  (cytosol)

92. Ureidoglycolate dehydrogenase (URDGLYCD), EC 1.1.1.154, 1.1.1.350
   NAD+ + (-)-Ureidoglycolate → H+ + Oxalureate + NADH  (cytosol)

93. Altronate hydrolase (ALTRH), EC 4.2.1.7
   D-Altronate → 2-Dehydro-3-deoxy-D-gluconate + H2O  (cytosol)

94. 2-dehydro-3-deoxygluconokinase (DDGLK), EC 2.7.1.178, 2.7.1.45
   2-Dehydro-3-deoxy-D-gluconate + ATP C10H12N5O13P3 → ADP C10H12N5O10P2 + 2-Dehydro-3-deoxy-D-gluconate 6-phosphate + H+  (cytosol)

95. L-arabinose isomerase (ARAI), EC 5.3.1.4, 5.3.1.5
   arab-L ⇌ rbl-L  (cytosol)

96. L-ribulokinase (L-ribulose) (RBK_L1), EC 2.7.1.16
   ATP C10H12N5O13P3 + rbl-L → ADP C10H12N5O10P2 + H+ + ru5p-L  (cytosol)

97. L-ribulose-phosphate 4-epimerase (RBP4E), EC 5.1.3.4
   ru5p-L ⇌ xu5p-D  (cytosol)

98. L-ascorbate 6-phosphate lactonase (ASCBPL), EC 3.1.1, 3.1.1.-
   L-ascorbate-6-phosphate + H2O → H+ + 3-keto-L-gulonate-6-phosphate  (cytosol)

99. 3-keto-L-gulonate 6-phosphate decarboxylase (KG6PDC), EC 4.1.1.85
   3-keto-L-gulonate-6-phosphate + H+ → CO2 + xu5p-L  (cytosol)

100. L-xylulose 5-phosphate 3-epimerase (X5PL3E), EC 5.-.-.-, 5.1.3.22
   xu5p-L → ru5p-L  (cytosol)

101. Cinnamate dioxygenase (CINNDO), EC 1.14.12.19
   Trans-Cinnamate + H+ + NADH + O2 → NAD+ + Cis-3-(3-carboxyethenyl)-3,5-cyclohexadiene-1,2-diol  (cytosol)

102. 2,3-dihydroxycinnamate dehydrogenase (DHCIND), EC 1.3.1.87
   Cis-3-(3-carboxyethenyl)-3,5-cyclohexadiene-1,2-diol + NAD+ → H+ + 2,3-dihydroxicinnamic acid + NADH  (cytosol)

103. Cytidine hydrolase (CYTDH), EC 3.2.2.3, 3.2.2.8
   Cytidine + H2O → Cytosine + rib-D  (cytosol)

104. 2,3-diaminopropionate amonnia lyase (DAPAL), EC 4.3.1.15
   2,3-diaminopropionate + H2O → Pyruvate + 2 Ammonium  (cytosol)

105. Diacetylchitobiose-6-phosphate hydrolase (DC6PH)
   Diacetylchitobiose-6-phosphate + H2O → N-Acetyl-D-glucosamine + N-Acetyl-D-glucosamine 6-phosphate  (cytosol)

106. Dihydropteridine reductase (DHPTDNR), EC 1.5.1.34
   6,7-Dihydropteridine + 3 H+ + NADPH ⇌ 5,6,7,8-tetrahydropteridine + NADP+  (cytosol)

107. Dihydropteridine reductase (NADH) (DHPTDNRN), EC 1.5.1.34
   6,7-Dihydropteridine + 3 H+ + NADH ⇌ 5,6,7,8-tetrahydropteridine + NAD+  (cytosol)

108. 2,5-diketo-D-gluconate reductase (DKGLCNR1)
   2,5-diketo-D-gluconate + H+ + NADPH → NADP+ + 2-Dehydro-L-gulonate  (cytosol)

109. 2-Dehydro-L-gulonate reductase to gluconate (NADH) (2DGULRGx)
   2-Dehydro-L-gulonate + H+ + NADH → D-Gluconate + NAD+  (cytosol)

110. 5-dehydro-D-gluconate reductase (5DGLCNR), EC 1.1.1, 1.1.1.69
   5-Dehydro-D-gluconate + H+ + NADPH ⇌ NADP+ + D-Gluconate  (cytosol)

111. Gluconokinase (GNK), EC 2.7.1.12
   ATP C10H12N5O13P3 + D-Gluconate → ADP C10H12N5O10P2 + H+ + 6-Phospho-D-gluconate  (cytosol)

112. 2-Dehydro-L-gulonate reductase to gluconate (NADPH) (2DGULRGy)
   2-Dehydro-L-gulonate + H+ + NADPH → NADP+ + D-Gluconate  (cytosol)

113. 2-dehydro-L-gulonate reductase (NADH) (2DGULRx)
   2-Dehydro-L-gulonate + H+ + NADH → idon-L + NAD+  (cytosol)

114. L-idonate 5-dehydrogenase (IDOND), EC 1.1.1.264, 1.1.1.366
   5-Dehydro-D-gluconate + H+ + NADH ⇌ idon-L + NAD+  (cytosol)

115. 2-dehydro-L-gulonate reductase (NADPH) (2DGULRy)
   2-Dehydro-L-gulonate + H+ + NADPH → NADP+ + idon-L  (cytosol)

116. 2,5-diketo-D-gluconate reductase (NADH) (DKGLCNR2x)
   2,5-diketo-D-gluconate + H+ + NADH → 5-Dehydro-D-gluconate + NAD+  (cytosol)

117. L-indonate 5-dehydrogenase (NADP) (IDOND2), EC 1.1.1.264
   5-Dehydro-D-gluconate + H+ + NADPH → NADP+ + idon-L  (cytosol)

118. 2,5-diketo-D-gluconate reductase (NADPH) (DKGLCNR2y), EC 1.1.1, 1.1.1.215
   2,5-diketo-D-gluconate + H+ + NADPH → 5-Dehydro-D-gluconate + NADP+  (cytosol)

119. 2,3 dioxo-L-gulonate reductase (DOGULNR), EC 1.1.1.130
   2,3-Dioxo-L-gulonate + H+ + NADH → 3-Dehydro-L-gulonate + NAD+  (cytosol)

120. 3-keto-L-gulonate kinase (3KGK), EC 2.7.1.53
   3-Dehydro-L-gulonate + ATP C10H12N5O13P3 → ADP C10H12N5O10P2 + H+ + 3-keto-L-gulonate-6-phosphate  (cytosol)

121. D(-)-tartrate dehydratase (DTARTD), EC 4.2.1.81
   tartr-D → H2O + Oxaloacetate  (cytosol)

122. L-fucose isomerase (FCI), EC 5.3.1.3
   fuc-L ⇌ fcl-L  (cytosol)

123. L-fuculokinase (FCLK), EC 2.7.1.51
   ATP C10H12N5O13P3 + fcl-L → ADP C10H12N5O10P2 + H+ + L-Fuculose 1-phosphate  (cytosol)

124. Beta-fructofuranosidase (FFSD), EC 3.2.1.26
   H2O + Sucrose 6-phosphate → D-Glucose 6-phosphate + D-Fructose  (cytosol)

125. Fructose-1-phosphate kinase (FRUK), EC 2.7.1.56
   ATP C10H12N5O13P3 + D-Fructose 1-phosphate → ADP C10H12N5O10P2 + H+ + D-Fructose 1,6-bisphosphate  (cytosol)

126. Fructoselysine 3-epimerase (FRULYSE)
   Psicoselysine ⇌ Fructoselysine  (cytosol)

127. Fructoselysine Kinase (FRULYSK)
   ATP C10H12N5O13P3 + Fructoselysine → ADP C10H12N5O10P2 + H+ + Fructoselysine Phosphate  (cytosol)

128. Glycerol-2-phosphate phosphatase (G2PP), EC 3.1.3.19
   Glycerol 2-phosphate + H2O → Phosphate + Glycerol  (cytosol)

129. Glycerol 2-phosphate phosphatase (periplasmic) (G2PPpp), EC 3.1.3.19
   Glycerol 2-phosphate + H2O → Phosphate + Glycerol  (periplasm)

130. Galactarate dehydratase (GALCTD), EC 4.2.1.42
   galct-D → H2O + 5-Dehydro-4-deoxy-D-glucarate  (cytosol)

131. 5-dehydro-4-deoxyglucarate aldolase (GLCRAL), EC 4.1.2.20
   5-Dehydro-4-deoxy-D-glucarate → Pyruvate + 2-Hydroxy-3-oxopropanoate  (cytosol)

132. Hydroxypyruvate isomerase (HPYRI), EC 5.3.1.22
   Hydroxypyruvate ⇌ 2-Hydroxy-3-oxopropanoate  (cytosol)

133. Tartronate semialdehyde reductase (TRSARr), EC 1.1.1, 1.1.1.60
   2-Hydroxy-3-oxopropanoate + H+ + NADH ⇌ NAD+ + (R)-Glycerate  (cytosol)

134. L-galactonate oxidoreductase (GALCTLO), EC 1.1.1.
   galctn-L + NAD+ → H+ + D-Tagaturonate + NADH  (cytosol)

135. Glucuronate isomerase (D-galacturonate) (GUI2), EC 5.3.1.12
   D-Galacturonate ⇌ D-Tagaturonate  (cytosol)

136. Tagaturonate reductase (TAGURr), EC 1.1.1.58
   D-Altronate + NAD+ ⇌ H+ + D-Tagaturonate + NADH  (cytosol)

137. Galactonate dehydratase (GALCTND), EC 4.2.1.140, 4.2.1.6
   galctn-D → 2-Dehydro-3-deoxy-D-galactonate + H2O  (cytosol)

138. 2-dehydro-3-deoxygalactonokinase (DDGALK), EC 2.7.1.178, 2.7.1.58
   2-Dehydro-3-deoxy-D-galactonate + ATP C10H12N5O13P3 → ADP C10H12N5O10P2 + H+ + 2-Dehydro-3-deoxy-D-galactonate 6-phosphate  (cytosol)

139. Aldose-1-epimerase (GALM2pp), EC 5.1.3.3
   gal-bD → D-Galactose  (periplasm)

140. A-galactosidase (melibiose) (GALS3), EC 3.2.1.22
   H2O + Melibiose C12H22O11 → D-Galactose + glc-D  (cytosol)

141. Galactokinase (GALKr), EC 2.7.1.6
   ATP C10H12N5O13P3 + D-Galactose ⇌ ADP C10H12N5O10P2 + H+ + Alpha-D-Galactose 1-phosphate  (cytosol)

142. Glucarate dehydratase (GLCRD), EC 4.2.1.40
   D-Glucarate → H2O + 5-Dehydro-4-deoxy-D-glucarate  (cytosol)

143. Galactitol-1-phosphate dehydrogenase (GLTPD), EC 1.1.1.251, 1.1.1.
   Galactitol 1-phosphate + NAD+ ⇌ H+ + tag6p-D + NADH  (cytosol)

144. Phosphofructokinase (PFK_2), EC 2.7.1.11, 2.7.1.144, 2.7.1.56
   ATP C10H12N5O13P3 + tag6p-D → tagdp-D + ADP C10H12N5O10P2 + H+  (cytosol)

145. Glucuronate isomerase (D-glucuronate) (GUI1), EC 5.3.1.12
   D-Glucuronate ⇌ D-Fructuronate  (cytosol)

146. Mannonate oxidoreductase (MANAO), EC 1.1.1.57
   D-Mannonate + NAD+ ⇌ H+ + D-Fructuronate + NADH  (cytosol)

147. Hydroxypyruvate reductase (NADH) (HPYRRx), EC 1.1.1.26, 1.1.1.29, 1.1.1.81
   H+ + Hydroxypyruvate + NADH → NAD+ + (R)-Glycerate  (cytosol)

148. Hydroxypyruvate reductase (NADPH) (HPYRRy), EC 1.1.1, 1.1.1.79, 1.1.1.81
   H+ + Hydroxypyruvate + NADPH → NADP+ + (R)-Glycerate  (cytosol)

149. B-galactosidase (LACZ), EC 3.2.1.108, 3.2.1.23
   H2O + Lactose C12H22O11 → D-Galactose + glc-D  (cytosol)

150. B-galactosidase (LACZpp), EC 3.2.1.108, 3.2.1.23
   H2O + Lactose C12H22O11 → glc-D + D-Galactose  (periplasm)

151. Lyxose isomerase (LYXI), EC 5.3.1.-
   lyx-L → xylu-L  (cytosol)

152. L-xylulokinase (XYLK2), EC 2.7.1.53
   ATP C10H12N5O13P3 + xylu-L → ADP C10H12N5O10P2 + H+ + xu5p-L  (cytosol)

153. Malate decarboxylating oxidoreductase (decarboxylating) (MALDDH), EC 1.1.1.83
   mal-D + NAD+ → Pyruvate + CO2 + NADH  (cytosol)

154. 2-O-alpha-mannosyl-6-phosphate-D-glycerate hydrolase (MANPGH), EC 3.2.1.170
   H2O + 2(alpha-D-Mannosyl-6-phosphate)-D-glycerate → D-Mannose 6-phosphate + (R)-Glycerate  (cytosol)

155. Mannose 6-phosphate phosphatase (MN6PP)
   H2O + D-Mannose 6-phosphate → Phosphate + D-Mannose  (cytosol)

156. Hexokinase (D-mannose:ATP) (HEX4), EC 2.7.1.1, 2.7.1.7
   ATP C10H12N5O13P3 + D-Mannose → ADP C10H12N5O10P2 + H+ + D-Mannose 6-phosphate  (cytosol)

157. Phosphomannomutase (PMANM), EC 5.4.2.8
   D-Mannose 1-phosphate ⇌ D-Mannose 6-phosphate  (cytosol)

158. D-mannonate hydrolyase (MNNH), EC 4.2.1.8
   D-Mannonate → 2-Dehydro-3-deoxy-D-gluconate + H2O  (cytosol)

159. 2-Oxobutanoate formate lyase (OBTFL), EC 2.3.1, 2.3.1.54
   2-Oxobutanoate + CoA → Propanoyl-CoA + Formate  (cytosol)

160. Formyl-CoA Transferase (FORCT), EC 2.8.3.16
   Formyl-CoA(4-) + Oxalate ⇌ Formate + Oxalyl-CoA  (cytosol)

161. Oxalyl-CoA decarboxylase (OXCDC), EC 4.1.1.8
   H+ + Oxalyl-CoA → CO2 + Formyl-CoA(4-)  (cytosol)

162. Phosphoglycolate phosphatase (PGLYCP), EC 3.1.3.18
   2-Phosphoglycolate + H2O → Phosphate + Glycolate C2H3O3  (cytosol)

163. Glycolate oxidase (GLYCTO2)
   Glycolate C2H3O3 + Ubiquinone-8 → Glyoxylate + Ubiquinol-8  (cytosol)

164. Glycolate oxidase (GLYCTO3)
   Glycolate C2H3O3 + Menaquinone 8 → Menaquinol 8 + Glyoxylate  (cytosol)

165. Glycolate oxidase (GLYCTO4)
   2-Demethylmenaquinone 8 + Glycolate C2H3O3 → 2-Demethylmenaquinol 8 + Glyoxylate  (cytosol)

166. Phytase (periplasm) (PHYTSpp)
   6 H2O + Myo-Inositol hexakisphosphate → 6 Phosphate + Myo-Inositol  (periplasm)

167. Phosphopentomutase 2 (deoxyribose) (PPM2), EC 5.4.2.7
   2-Deoxy-D-ribose 1-phosphate ⇌ 2-Deoxy-D-ribose 5-phosphate  (cytosol)

168. Deoxyribose-phosphate aldolase (DRPA), EC 4.1.2.4
   2-Deoxy-D-ribose 5-phosphate → Acetaldehyde + Glyceraldehyde 3-phosphate  (cytosol)

169. Phenylpropanoate Dioxygenase (PPPNDO), EC 1.14.12.19
   H+ + NADH + O2 + Phenylpropanoate → Cis-3-(3-carboxyethyl)-3,5-cyclohexadiene-1,2-diol + NAD+  (cytosol)

170. 2,3-dihydroxyphenylpropionate dehydrogenase (DHPPD), EC 1.3.1.87
   Cis-3-(3-carboxyethyl)-3,5-cyclohexadiene-1,2-diol + NAD+ → H+ + 3-(2,3-Dihydroxyphenyl)propanoate + NADH  (cytosol)

171. Ribose 1-phosphokinase (R1PK)
   ATP C10H12N5O13P3 + Alpha-D-Ribose 1-phosphate → ADP C10H12N5O10P2 + H+ + D-Ribose 1,5-bisphosphate  (cytosol)

172. Ribose-1,5-bisphosphokinase (R15BPK), EC 2.7.4.23
   ATP C10H12N5O13P3 + D-Ribose 1,5-bisphosphate → ADP C10H12N5O10P2 + 5-Phospho-alpha-D-ribose 1-diphosphate  (cytosol)

173. Ribose 5-phosphate phosphatase (R5PPpp)
   H2O + Alpha-D-Ribose 5-phosphate → Phosphate + rib-D  (periplasm)

174. L-rhamnose isomerase (RMI), EC 5.3.1.14
   L-Rhamnose ⇌ L-Rhamnulose  (cytosol)

175. Rhamnulokinase (RMK), EC 2.7.1.5
   ATP C10H12N5O13P3 + L-Rhamnulose → ADP C10H12N5O10P2 + H+ + L-Rhamnulose 1-phosphate  (cytosol)

176. L(+)-tartrate dehydratase (TARTD), EC 4.2.1.32
   tartr-L → H2O + Oxaloacetate  (cytosol)

177. Taurine dioxygenase (TAUDO), EC 1.14.11.17
   2-Oxoglutarate + O2 + Taurine C2H7NO3S → Sulfite + CO2 + Succinate + H+ + Aminoacetaldehyde  (cytosol)

178. Alpha,alpha-trehalase (periplasm) (TREHpp), EC 3.2.1.28
   H2O + Trehalose → 2 glc-D  (periplasm)

179. UDP-N-acetyl-D-galactosamine pyrophosphohydrolase (periplasm) (UACGALPpp), EC 3.6.1.45
   H2O + UDP-N-acetyl-D-galactosamine → UMP C9H11N2O9P + N-Acetyl-D-galactosamine 1-phosphate + 2 H+  (periplasm)

180. N-acetyl-D-galactosamine 1-phosphatase (periplasm) (ACGAL1PPpp), EC 3.1.3.10
   N-Acetyl-D-galactosamine 1-phosphate + H2O → N-Acetyl-D-galactosamine + Phosphate  (periplasm)

181. UDP-N-acetyl-D-glucosamine pyrophosphohydrolase (periplasm) (UACGAMPpp), EC 3.6.1.45
   H2O + UDP-N-acetyl-D-glucosamine → UMP C9H11N2O9P + N-Acetyl-D-glucosamine 1-phosphate + 2 H+  (periplasm)

182. N-acetyl-D-glucosamine 1-phosphatase (periplasm) (ACGAM1PPpp), EC 3.1.3.10
   N-Acetyl-D-glucosamine 1-phosphate + H2O → Phosphate + N-Acetyl-D-glucosamine  (periplasm)

183. UDPgalactose pyrophosphohydrolase (UDPGALPpp), EC 3.6.1.45
   H2O + UDPgalactose → UMP C9H11N2O9P + Alpha-D-Galactose 1-phosphate + 2 H+  (periplasm)

184. D-galactose 1-phosphatase (GAL1PPpp), EC 3.1.3.94
   Alpha-D-Galactose 1-phosphate + H2O → Phosphate + D-Galactose  (periplasm)

185. UDPglucose pyrophosphohydrolase (UDPGPpp), EC 3.6.1.45, 3.6.1.8, 3.6.1.9
   H2O + UDPglucose → UMP C9H11N2O9P + D-Glucose 1-phosphate + 2 H+  (periplasm)

186. UDP-D-glucuronate pyrophosphohydrolase (periplasm) (UGLCURPpp)
   H2O + UDP-D-glucuronate → UMP C9H11N2O9P + D-Glucuronate 1-phosphate + 2 H+  (periplasm)

187. Glucuronate 1-phosphate phosphatase (periplasm) (GUR1PPpp)
   D-Glucuronate 1-phosphate + H2O → D-Glucuronate + Phosphate  (periplasm)

188. Uridine hydrolase (URIH), EC 3.2.2.3
   H2O + Uridine → rib-D + Uracil  (cytosol)

189. Xylose isomerase (XYLI1), EC 5.3.1.5
   xyl-D ⇌ xylu-D  (cytosol)

190. Xylulokinase (XYLK), EC 2.7.1.17
   ATP C10H12N5O13P3 + xylu-D → ADP C10H12N5O10P2 + H+ + xu5p-D  (cytosol)

191. Gamma-glutamyl-gamma aminobutyric acid dehydrogenase (GGGABADr), EC 1.2.1.-
   Gamma-glutamyl-gamma-butyraldehyde + H2O + NADP+ ⇌ 2 H+ + NADPH + Gamma-glutamyl-gamma aminobutyric acid  (cytosol)

192. Gamma-glutamyl-gamma-aminobutyric acid hydrolase (GGGABAH), EC 3.5.1.94
   Gamma-glutamyl-gamma aminobutyric acid + H2O → glu-L + 4-Aminobutanoate  (cytosol)

193. Gamma glutamyl putrescine synthase (GGPTRCS), EC 6.3.1.11
   ATP C10H12N5O13P3 + glu-L + Putrescine → ADP C10H12N5O10P2 + H+ + Gamma-glutamyl-putrescine + Phosphate  (cytosol)

194. Gamma glutamyl putrescine oxidase (GGPTRCO)
   Gamma-glutamyl-putrescine + H2O + O2 → Hydrogen peroxide + Ammonium + Gamma-glutamyl-gamma-butyraldehyde  (cytosol)